One subsystem of EMBL GEMs Faecalitalea cylindroides T2 87, a genome-scale metabolic model of Faecalitalea cylindroides T2 87: 4 reactions.
The model file names no subsystems; reactions are grouped by the subsystem or pathway that their identifiers have in BiGG, VMH, KEGG or MetaCyc, so a group may be only a fragment of its pathway.

1. Galactosyltransferase LPS O antigen biosynthesis
   Undecaprenyl phosphate + UDPgalactose -> UMP + Undecaprenyl-diphosphate-galactose  (cytosol)

2. Rhamnosyl transferase LPS O antigen biosynthesis
   DTDP-L-rhamnose + Undecaprenyl-diphosphate-galactose -> DTDP + H+ + Undecaprenyl-diphosphate-galactose-rhamnose  (cytosol)

3. Mannosyl transferase LPS O antigen biosynthesis
   GDP-D-mannose + Undecaprenyl-diphosphate-galactose-rhamnose -> GDP + H+ + Undecaprenyl-diphosphate-galactose-rhamnose-mannose  (cytosol)

4. Abequosyl transferase LPS O antigen biosynthesis
   Undecaprenyl-diphosphate-galactose-rhamnose-mannose + CDP-abequose -> CDP + H+ + Undecaprenyl diphosphate galactose-rhamnose-mannose-abequose  (cytosol)

Subsystem: Lipopolysaccharide Biosynthesis / Recycling